bin15.mdl (vicru93/Community-scale-metabolic-modelling-in-AD): genome-scale metabolic model of an organism or community that the file does not name
File bin15.mdl.xml in the GitHub repository vicru93/Community-scale-metabolic-modelling-in-AD.

The model has 921 reactions, 947 metabolites and 1027 genes. Metabolites by compartment: cytosol 860, extracellular space 87.
The model file names no subsystems; reactions are grouped by the subsystem or pathway that their identifiers have in BiGG, VMH, KEGG or MetaCyc, so a group may be only a fragment of its pathway.

Subsystems (reactions, genes):
- Reactions with no subsystem: 128, 259
- Exchange and demand reactions: 89, 0
- Pyrimidine metabolism: 54, 60
- Purine metabolism: 53, 66
- Transport: 43, 96
- Fatty acid biosynthesis: 35, 33
- Glycerophospholipid metabolism: 32, 20
- Arginine and proline metabolism: 17, 18
- Galactose metabolism: 17, 28
- Porphyrin and chlorophyll metabolism: 17, 6
- Pentose phosphate pathway: 16, 34
- Cysteine and methionine metabolism: 15, 26
- Transport, Inner Membrane: 15, 61
- Phenylalanine, tyrosine and tryptophan biosynthesis: 15, 19
- Glycolysis / Gluconeogenesis: 15, 54
- Valine, leucine and isoleucine biosynthesis: 14, 20
- Glycine, serine and threonine metabolism: 13, 36
- Nicotinate and nicotinamide metabolism: 13, 15
- Lipopolysaccharide biosynthesis: 12, 2
- Pentose and glucuronate interconversions: 11, 22
- Alanine, aspartate and glutamate metabolism: 11, 36
- Histidine metabolism: 11, 16
- Terpenoid backbone biosynthesis: 11, 10
- Inorganic Ion Transport and Metabolism: 10, 7
- One carbon pool by folate: 9, 17
- Amino sugar and nucleotide sugar metabolism: 9, 18
- Lysine biosynthesis: 9, 10
- Pantothenate and CoA biosynthesis: 8, 15
- Transport, extracellular: 8, 3
- Propanoate metabolism: 8, 30
- Pyruvate metabolism: 8, 22
- Ubiquinone and other terpenoid-quinone biosynthesis: 8, 3
- Cell Envelope Biosynthesis: 7, 6
- Fatty acid elongation: 7, 4
- biotin biosynthesis I: 7, 9
- Citrate cycle (TCA cycle): 6, 14
- Alternate Carbon Metabolism: 6, 11
- Murein Recycling: 6, 16
- Valine, leucine and isoleucine degradation: 6, 5
- Cofactor and Prosthetic Group Biosynthesis: 6, 4
- Transport, Mitochondrial: 6, 6
- Oxidative Phosphorylation: 5, 11
- Starch and sucrose metabolism: 5, 11
- Glyoxylate and dicarboxylate metabolism: 5, 11
- Peptidoglycan biosynthesis: 4, 4
- Methane metabolism: 4, 16
- Fructose and mannose metabolism: 4, 14
- Nitrogen metabolism: 4, 2
- Butanoate metabolism: 4, 24
- Transport, Outer Membrane Porin: 4, 1
- Fatty Acid Degradation: 3, 4
- Vitamin B6 metabolism: 3, 3
- D-Glutamine and D-glutamate metabolism: 3, 8
- Sulfur metabolism: 3, 4
- Glycerolipid metabolism: 3, 8
- superpathway of chorismate metabolism: 3, 0
- Amino Acid Metabolism: 2, 6
- Cysteine Metabolism: 2, 10
- Taurine and hypotaurine metabolism: 2, 4
- Phenylalanine metabolism: 2, 8
- Riboflavin metabolism: 2, 1
- Carbon fixation in photosynthetic organisms: 2, 12
- Murein Biosynthesis: 2, 8
- Biotin metabolism: 2, 1
- Lysine degradation: 2, 2
- Fatty acid activation: 2, 16
- D-Alanine metabolism: 2, 2
- long-chain fatty acid activation: 2, 16
- Nucleotide Salvage Pathway: 2, 2
- Folate biosynthesis: 2, 3
- adenosylcobalamin biosynthesis II (aerobic): 2, 0
- Benzoate degradation: 1, 2
- D-arabinose degradation II: 1, 2
- 2-deoxy-D-glucose 6-phosphate degradation: 1, 1
- Streptomycin biosynthesis: 1, 4
- Selenoamino acid metabolism: 1, 2
- L-lysine biosynthesis I: 1, 4
- glycerol degradation I: 1, 2
- Teichoic acid biosynthesis: 1, 2
- Purine and Pyrimidine Biosynthesis: 1, 2
- superoxide radicals degradation: 1, 2
- rubber biosynthesis: 1, 2
- glycerol degradation V: 1, 5
- Glutathione metabolism: 1, 2
- heterolactic fermentation: 1, 2
- Citric Acid Cycle: 1, 2
- Thiamine metabolism: 1, 2
- aerobic respiration I (cytochrome c): 1, 5
- acetoin degradation: 1, 1
- ophiobolin F biosynthesis: 1, 2
- enterobacterial common antigen biosynthesis: 1, 4
- Quinone Biosynthesis: 1, 2
- beta-Alanine metabolism: 1, 2
- 9-decynoate biosynthesis: 1, 2
- sedoheptulose bisphosphate bypass: 1, 6
- pentose phosphate pathway (oxidative branch) I: 1, 2
- Sphingolipid metabolism: 1, 2
- S-methyl-5'-thioadenosine degradation III: 1, 2
- superpathway of branched chain amino acid biosynthesis: 1, 2
- methylerythritol phosphate pathway I: 1, 2
- Entner-Doudoroff pathway III (semi-phosphorylative): 1, 2
- thioredoxin pathway: 1, 2
- thiazole biosynthesis I (facultative anaerobic bacteria): 1, 2
- glycogen degradation I: 1, 6
- thiazole component of thiamine diphosphate biosynthesis I: 1, 6
- Transport, Peroxisomal: 1, 0
- Tryptophan metabolism: 1, 0
- aminopropanol phosphate biosynthesis II: 1, 0
- L-lysine degradation VII: 1, 0
- superpathway of (Kdo)2-lipid A biosynthesis: 1, 0
- Cofactor Metabolism: 1, 0
- Threonine and Lysine Metabolism: 1, 0
- superpathway of phospholipid biosynthesis I (bacteria): 1, 0
- Synthesis and degradation of ketone bodies: 1, 0

Biomass reaction GramNegativeBiomass: 0.0121667 DNA + 0.544167 Protein + 0.191167 mRNA + 0.00160004 CoA + 0.00160004 ACP + 0.00160004 NAD + 0.00160004 NADP + 0.00160004 K+ + 0.00160004 Mg + 0.00160004 fe3 + 0.00160004 Ca2+ + 0.00160004 Cl- + 0.00160004 Co2+ + 0.00160004 Cu2+ + 0.00160004 FAD + 0.00160004 Fe2+ + 0.00160004 Mn2+ + 0.00160004 Sulfate + 0.00160004 Zn2+ + 0.00160004 Pyridoxal phosphate + 0.00160004 Riboflavin + 0.00160004 S-Adenosyl-L-methionine + 0.00160004 10-Formyltetrahydrofolate + 0.00160004 Tetrahydrofolate + 0.00160004 5-Methyltetrahydrofolate + 0.00160004 GSH + 0.00160004 Heme + 0.00160004 Siroheme + 0.00160004 Spermidine + 0.00160004 Putrescine + 0.00160004 TPP + 0.00160004 Ubiquinone-8 + 0.00160004 2-Demethylmenaquinone 8 + 0.00160004 Menaquinone 8 + 0.00160004 Calomide + 0.0248035 Stearoylcardiolipin (B. subtilis) + 0.0248035 Phosphatidylglycerol dioctadecanoyl + 0.0248035 phosphatidylethanolamine dioctadecanoyl + 0.0320793 Lauroyl-KDO2-lipid IV(A) + 0.0320793 Bactoprenyl diphosphate + 0.0320793 Peptidoglycan polymer (n subunits) + 40 ATP + 40 H2O => 0.00160004 apo-ACP + 39.9984 Phosphate + 0.00160004 Dimethylbenzimidazole + 0.00160004 Cobinamide + 0.0320793 Peptidoglycan polymer (n-1 subunits) + 40 ADP + 40 H+ + Biomass